Histidine metabolism in Cronobacter sakazakii ATCC 29544
Subsystem of EMBL GEMs Cronobacter sakazakii ATCC 29544, a genome-scale metabolic model of Cronobacter sakazakii ATCC 29544. It holds 11 reactions and 10 genes.
The model file names no subsystems; reactions are grouped by the subsystem or pathway that their identifiers have in BiGG, VMH, KEGG or MetaCyc, so a group may be only a fragment of its pathway.

- Allantoate + H2O <=> (-)-Ureidoglycolate + Urea in the cytosol. Allantoate amidinohydrolase  reversible (EC 3.5.3.4), no gene assigned.
- ATP + Alpha-D-Ribose 5-phosphate <=> AMP + H+ + 5-Phospho-alpha-D-ribose 1-diphosphate in the cytosol. Phosphoribosylpyrophosphate synthetase (EC 2.7.6.1), encoded by WP_004386601.1 or WP_012124532.1.
- ATP + 5-Phospho-alpha-D-ribose 1-diphosphate => Diphosphate + 1-(5-Phosphoribosyl)-ATP in the cytosol. ATP phosphoribosyltransferase (EC 2.4.2.17), encoded by hisG.
- H2O + 1-(5-Phosphoribosyl)-ATP => H+ + Diphosphate + 1-(5-Phosphoribosyl)-AMP in the cytosol. Phosphoribosyl-ATP pyrophosphatase (EC 3.6.1.31), encoded by hisIE.
- H2O + 1-(5-Phosphoribosyl)-AMP => 1-(5-Phosphoribosyl)-5-[(5-phosphoribosylamino)methylideneamino]imidazole-4-carboxamide in the cytosol. Phosphoribosyl-AMP cyclohydrolase (EC 3.5.4.19), encoded by hisIE.
- 1-(5-Phosphoribosyl)-5-[(5-phosphoribosylamino)methylideneamino]imidazole-4-carboxamide <=> 5-[(5-phospho-1-deoxyribulos-1-ylamino)methylideneamino]-1-(5-phosphoribosyl)imidazole-4-carboxamide in the cytosol. 1-(5-phosphoribosyl)-5-[(5-phosphoribosylamino)methylideneamino)imidazole-4-carboxamide isomerase (EC 5.3.1.16), encoded by WP_007900589.1.
- L-Glutamine + 5-[(5-phospho-1-deoxyribulos-1-ylamino)methylideneamino]-1-(5-phosphoribosyl)imidazole-4-carboxamide => 5-Amino-1-(5-Phospho-D-ribosyl)imidazole-4-carboxamide + D-erythro-1-(Imidazol-4-yl)glycerol 3-phosphate + L-Glutamate + H+ in the cytosol. Imidazole-glycerol-3-phosphate synthase (EC 4.1.3.-), encoded by hisF and hisH.
- D-erythro-1-(Imidazol-4-yl)glycerol 3-phosphate => H2O + 3-(Imidazol-4-yl)-2-oxopropyl phosphate in the cytosol. Imidazoleglycerol-phosphate dehydratase (EC 4.2.1.19), encoded by hisB.
- L-Glutamate + 3-(Imidazol-4-yl)-2-oxopropyl phosphate => 2-Oxoglutarate + L-Histidinol phosphate in the cytosol. Histidinol-phosphate transaminase (EC 2.6.1.9), encoded by hisC.
- H2O + L-Histidinol phosphate => L-Histidinol + Phosphate in the cytosol. Histidinol-phosphatase (EC 3.1.3.15), encoded by hisB.
- H2O + L-Histidinol + 2 NAD+ => 3 H+ + L-Histidine + 2 NADH in the cytosol. Histidinol dehydrogenase (EC 1.1.1.23), encoded by WP_007900601.1.

Genes: hisG, WP_007900601.1, hisB, hisC, hisF, hisH, hisIE, WP_007900589.1, WP_004386601.1, WP_012124532.1